A KEGG organism pathway
Organism: Staphylococcus aureus subsp. aureus USA300_FPR3757 (CA-MRSA) (Prokaryotes > Bacteria > Bacilli > Staphylococcus)
Projected from a reference pathway through KEGG orthologs, so not all of it need apply to this organism.

## Reaction sequence 1 (genes listed for only part of it)
1) Triacylglycerol => 1,2-Diacyl-sn-glycerol. Triacylglycerol + H2O <=> 1,2-Diacyl-sn-glycerol + Fatty acid (R02250, EC 3.1.1.3). Catalysed by triacylglycerol lipase: SAUSA300_0320, lip (SAUSA300_2603).
2) 1,2-Diacyl-sn-glycerol => 1-Acylglycerol. 1,2-Diacyl-sn-glycerol + H2O <=> 1-Acylglycerol + Fatty acid (R02687, EC 3.1.1.3). Catalysed by triacylglycerol lipase: SAUSA300_0320, lip.
3) 1-Acylglycerol => Glycerol. Reaction R01351. No gene is listed for this step.

## Further reactions
1-Acyl-sn-glycerol 3-phosphate => Phosphatidate. Phosphatidate + CoA <=> 1-Acyl-sn-glycerol 3-phosphate + Acyl-CoA (R02241, EC 2.3.1.51). Catalysed by 1-acyl-sn-glycerol-3-phosphate acyltransferase: SAUSA300_1673.
Glycerol => sn-Glycerol 3-phosphate. ATP + Glycerol <=> ADP + sn-Glycerol 3-phosphate (R00847, EC 2.7.1.30). Catalysed by glycerol kinase: glpK (SAUSA300_1192).
Acyl phosphate + sn-Glycerol 3-phosphate => 1-Acyl-sn-glycerol 3-phosphate. Acyl phosphate + sn-Glycerol 3-phosphate <=> 1-Acyl-sn-glycerol 3-phosphate + Orthophosphate (R12241, EC 2.3.1.275). Catalysed by acyl phosphate:glycerol-3-phosphate acyltransferase: SAUSA300_1249.
1,2-Diacyl-sn-glycerol => Phosphatidate. ATP + 1,2-Diacyl-sn-glycerol <=> ADP + Phosphatidate (R02240, EC 2.7.1.107). Catalysed by diacylglycerol kinase (ATP): SAUSA300_1879.
1,2-Diacyl-sn-glycerol => 3-D-Glucosyl-1,2-diacylglycerol. UDP-glucose + 1,2-Diacyl-sn-glycerol <=> UDP + 3-D-Glucosyl-1,2-diacylglycerol (R02689, EC 2.4.1.315). Catalysed by processive 1,2-diacylglycerol beta-glucosyltransferase: SAUSA300_0918.
3-D-Glucosyl-1,2-diacylglycerol => Diglucosyldiacylglycerol. 3-D-Glucosyl-1,2-diacylglycerol + UDP-glucose <=> Diglucosyldiacylglycerol + UDP (R04377, EC 2.4.1.315). Catalysed by processive 1,2-diacylglycerol beta-glucosyltransferase: SAUSA300_0918.
Diglucosyldiacylglycerol => Glycerophosphoglycoglycerolipid. Phosphatidylglycerol + Diglucosyldiacylglycerol <=> 1,2-Diacyl-sn-glycerol + Glycerophosphoglycoglycerolipid (R05081, EC 2.7.8.20). Catalysed by lipoteichoic acid synthase: SAUSA300_0703.
alpha-Kojibiosyldiacylglycerol => Glycerophosphoglycoglycerolipid. Phosphatidylglycerol + alpha-Kojibiosyldiacylglycerol <=> 1,2-Diacyl-sn-glycerol + Glycerophosphoglycoglycerolipid (R10849, EC 2.7.8.20). Catalysed by lipoteichoic acid synthase: SAUSA300_0703.
Glycerone => Glycerone phosphate. Phosphoenolpyruvate + Glycerone <=> Pyruvate + Glycerone phosphate (R01012, EC 2.7.1.121). Catalysed by phosphoenolpyruvate---glycerone phosphotransferase subunit DhaK: SAUSA300_0636; phosphoenolpyruvate---glycerone phosphotransferase subunit DhaL: SAUSA300_0637; phosphoenolpyruvate---glycerone phosphotransferase subunit DhaM: SAUSA300_0638.
D-Glyceraldehyde <=> D-Glycerate. D-Glyceraldehyde + NAD+ + H2O <=> D-Glycerate + NADH + H+ (R01752, EC 1.2.1.3). Catalysed by aldehyde dehydrogenase (NAD+): SAUSA300_2076, SAUSA300_0170.
D-Glycerate => 2-Phospho-D-glycerate. D-Glycerate + ATP <=> 2-Phospho-D-glycerate + ADP (R08572, EC 2.7.1.165). Catalysed by glycerate 2-kinase: SAUSA300_0726, SAUSA300_2377.
Acyl-[acyl-carrier protein] => Acyl phosphate. Acyl-[acyl-carrier protein] + Orthophosphate <=> Acyl phosphate + Acyl-carrier protein (R12240, EC 2.3.1.274). Catalysed by phosphate acyltransferase: plsX (SAUSA300_1122).

The pathway described above: Glycerolipid metabolism - Staphylococcus aureus subsp. aureus USA300_FPR3757 (CA-MRSA)
KEGG pathway saa00561
Class: Metabolism > Lipid metabolism
